One subsystem of AGORA2 Acinetobacter haemolyticus TG21157, a genome-scale metabolic model of Acinetobacter haemolyticus TG21157, version 2.01: 9 reactions and 8 genes.

1. Ferrochelatase, Cytosol
   Fe2+ + Protoporphyrin -> 2 H+ + Protoheme  (cytosol)
   Genes: B795_RS0105055

2. Heme O synthase, EC 2.5.1.-
   Farnesyl diphosphate + H2O + Protoheme -> Heme O + Diphosphate  (cytosol)
   Genes: B795_RS0113005

3. glutamate-1-semialdehyde aminotransferase, EC 5.4.3.8
   L-Glutamate 1-semialdehyde <-> 5-Amino-4-oxopentanoate  (cytosol)
   Genes: B795_RS0109955

4. Porphobilinogen Synthase, EC 4.2.1.24
   2 5-Amino-4-oxopentanoate -> 2 H2O + H+ + Porphobilinogen  (cytosol)
   Genes: B795_RS0107650

5. Hydroxymethylbilane Synthase, EC 2.5.1.61, 4.3.1.8
   H2O + 4 Porphobilinogen -> Hydroxymethylbilane + 4 Ammonium  (cytosol)
   Genes: B795_RS0110515

6. Uroporphyrinogen-Iii Synthase, EC 4.2.1.75
   Hydroxymethylbilane -> H2O + Uroporphyrinogen III  (cytosol)
   Genes: B795_RS0110520

7. Uroporphyrinogen Decarboxylase (Uroporphyrinogen Iii), EC 4.1.1.37
   4 H+ + Uroporphyrinogen III -> 4 CO2 + Coproporphyrinogen III  (cytosol)
   Genes: B795_RS0111255

8. Coproporphyrinogen Oxidase (O2 Required), EC 1.3.3.3
   Coproporphyrinogen III + 2 H+ + O2 -> 2 CO2 + 2 H2O + Protoporphyrinogen IX  (cytosol)
   Genes: B795_RS0100890

9. uroporphyrinogen decarboxylase (uroporphyrinogen I), EC 4.1.1.37
   UroporphyrinogenI + 4 H+ -> 4 CO2 + Coproporphyrinogen I  (cytosol)
   Genes: B795_RS0111255

Genes: B795_RS0100890, B795_RS0105055, B795_RS0109955, B795_RS0113005, B795_RS0110515, B795_RS0107650, B795_RS0110520, B795_RS0111255

Subsystem: Heme synthesis